# Microbial metabolism in diverse environments - Limnohabitans sp. TEGF004 (part 2 of 2)
KEGG pathway limt01120
Organism: Limnohabitans sp. TEGF004 (Prokaryotes > Bacteria > Betaproteobacteria > Limnohabitans)
Derived from the reference map by orthology, which does not show that the pathway is active here.
Only part of this genome's gene assignments is listed here.

## Further reactions
* Pyruvate <=> Phosphoenolpyruvate. ATP + Pyruvate <=> ADP + Phosphoenolpyruvate (R00200, EC 2.7.1.40). Catalysed by pyruvate kinase: pykA (LTEGF4_24410).
* Pyruvate <=> Acetyl-CoA. Pyruvate + CoA + NAD+ <=> Acetyl-CoA + CO2 + NADH + H+ (R00209, EC 1.2.1.104). Catalysed by pyruvate dehydrogenase E1 component: aceE_1 (LTEGF4_10820), aceE_2 (LTEGF4_16370); dihydrolipoyl dehydrogenase: lpdA (LTEGF4_10840), odhL (LTEGF4_11190).
* Pyruvate + Succinate semialdehyde <=> 2,4-Dihydroxyhept-2-enedioate. Succinate semialdehyde + Pyruvate <=> 2,4-Dihydroxyhept-2-enedioate (R01647, EC 4.1.2.52). Catalysed by 4-hydroxy-2-oxoheptanedioate aldolase: hpcH (LTEGF4_16070), hpaI (LTEGF4_16220).
* Succinate semialdehyde <=> Succinate. Succinate semialdehyde + NAD+ + H2O <=> Succinate + NADH + H+ (R00713, EC 1.2.1.16). Catalysed by succinate-semialdehyde dehydrogenase / glutarate-semialdehyde dehydrogenase: gabG, blcA.
* Succinate semialdehyde <=> Succinate. Succinate semialdehyde + NADP+ + H2O <=> Succinate + NADPH + H+ (R00714, EC 1.2.1.16, 1.2.1.79). Catalysed by succinate-semialdehyde dehydrogenase / glutarate-semialdehyde dehydrogenase: gabG, blcA.
* 4-Methylcatechol <=> 3-Methyl-cis,cis-hexadienedioate. 4-Methylcatechol + Oxygen <=> 3-Methyl-cis,cis-hexadienedioate (R05299, EC 1.13.11.1). Catalysed by catechol 1,2-dioxygenase: catA.
* 3-Methyl-cis,cis-hexadienedioate <=> 3-Methylmuconolactone (R09229, EC 5.5.1.1). Catalysed by muconate cycloisomerase: catB.
* Oxaloacetate <=> Phosphoenolpyruvate. GTP + Oxaloacetate <=> GDP + Phosphoenolpyruvate + CO2 (R00431, EC 4.1.1.32). Catalysed by phosphoenolpyruvate carboxykinase (GTP): pckG (LTEGF4_00280).
* Oxaloacetate <=> Phosphoenolpyruvate. ITP + Oxaloacetate <=> IDP + Phosphoenolpyruvate + CO2 (R00726, EC 4.1.1.32). Catalysed by phosphoenolpyruvate carboxykinase (GTP): pckG.
* L-Glutamate <=> L-Glutamine. 2 L-Glutamate + NADP+ <=> L-Glutamine + 2-Oxoglutarate + NADPH + H+ (R00114, EC 1.4.1.13). Catalysed by glutamate synthase (NADPH) large chain: gltB; glutamate synthase (NADPH) small chain: gltD.
* L-Glutamate <=> 2-Oxoglutarate. L-Glutamate + NAD+ + H2O <=> 2-Oxoglutarate + Ammonia + NADH + H+ (R00243, EC 1.4.1.3). Catalysed by glutamate dehydrogenase (NAD(P)+): gdhA.
* 2-Oxoglutarate <=> Succinyl-CoA. 2-Oxoglutarate + CoA + NAD+ <=> Succinyl-CoA + CO2 + NADH + H+ (R08549, EC 1.2.1.105). Catalysed by 2-oxoglutarate dehydrogenase E1 component: sucA (LTEGF4_11170); dihydrolipoyl dehydrogenase: lpdA, odhL; 2-oxoglutarate dehydrogenase E2 component (dihydrolipoamide succinyltransferase): sucB (LTEGF4_11180).
* L-Glutamate <=> L-Glutamyl-tRNA(Glu). tRNA(Glu) + L-Glutamate + ATP <=> L-Glutamyl-tRNA(Glu) + Diphosphate + AMP (R05578, EC 6.1.1.17). Catalysed by glutamyl-tRNA synthetase: gltX (LTEGF4_06350).
* L-Glutamyl-tRNA(Glu) <=> (S)-4-Amino-5-oxopentanoate. L-Glutamyl-tRNA(Glu) + NADPH + H+ <=> (S)-4-Amino-5-oxopentanoate + tRNA(Glu) + NADP+ (R04109, EC 1.2.1.70). Catalysed by glutamyl-tRNA reductase: hemA (LTEGF4_21860).
* 5-Aminolevulinate <=> Porphobilinogen. 2 5-Aminolevulinate <=> Porphobilinogen + 2 H2O (R00036, EC 4.2.1.24). Catalysed by porphobilinogen synthase: hemB (LTEGF4_01210).
* Porphobilinogen <=> Hydroxymethylbilane. 4 Porphobilinogen + H2O <=> Hydroxymethylbilane + 4 Ammonia (R00084, EC 2.5.1.61). Catalysed by hydroxymethylbilane synthase: hemC (LTEGF4_20290).
* Uroporphyrinogen III <=> Precorrin 2. 2 S-Adenosyl-L-methionine + Uroporphyrinogen III <=> 2 S-Adenosyl-L-homocysteine + Precorrin 2 (R03194, EC 2.1.1.107). Catalysed by uroporphyrin-III C-methyltransferase: cobA_1 (LTEGF4_07090), cobA_2 (LTEGF4_08440).
* Isocitrate <=> Glyoxylate. Isocitrate <=> Succinate + Glyoxylate (R00479, EC 4.1.3.1). Catalysed by isocitrate/methylisocitrate lyase: aceA (LTEGF4_08870).
* 3-Phospho-D-glycerate <=> 3-Phosphonooxypyruvate. 3-Phospho-D-glycerate + NAD+ <=> 3-Phosphonooxypyruvate + NADH + H+ (R01513, EC 1.1.1.95). Catalysed by D-3-phosphoglycerate dehydrogenase / 2-oxoglutarate reductase: LTEGF4_13080.
* D-Ribose 5-phosphate <=> 5-Phospho-alpha-D-ribose 1-diphosphate. ATP + D-Ribose 5-phosphate <=> AMP + 5-Phospho-alpha-D-ribose 1-diphosphate (R01049, EC 2.7.6.1). Catalysed by ribose-phosphate pyrophosphokinase: prsA (LTEGF4_18890).
* L-Serine <=> O-Acetyl-L-serine. L-Serine + Acetyl-CoA <=> O-Acetyl-L-serine + CoA (R00586, EC 2.3.1.30). Catalysed by serine O-acetyltransferase: cysE (LTEGF4_07010).
* Hydrogen sulfide + O-Acetyl-L-serine <=> Acetate + L-Cysteine. O-Acetyl-L-serine + Hydrogen sulfide <=> L-Cysteine + Acetate (R00897, EC 2.5.1.47). Catalysed by cysteine synthase: cysK (LTEGF4_03530).
* L-Serine <=> 5,10-Methylenetetrahydromethanopterin. L-Serine + 5,6,7,8-Tetrahydromethanopterin <=> 5,10-Methylenetetrahydromethanopterin + Glycine + H2O (R09099, EC 2.1.2.1). Catalysed by glycine hydroxymethyltransferase: glyA.
* 2-Phospho-D-glycerate <=> 3-Phospho-D-glycerate (R01518, EC 5.4.2.11). Catalysed by 2,3-bisphosphoglycerate-dependent phosphoglycerate mutase: gpmA (LTEGF4_21570).
* alpha-D-Glucose 6-phosphate <=> beta-D-Fructose 6-phosphate (R02740, EC 5.3.1.9). Catalysed by glucose-6-phosphate isomerase: pgi1.
* cis-1,2-Dihydroxy-4-methylcyclohexa-3,5-diene-1-carboxylate <=> 4-Methylcatechol. cis-1,2-Dihydroxy-4-methylcyclohexa-3,5-diene-1-carboxylate + NADP+ <=> 4-Methylcatechol + CO2 + NADPH + H+ (R05293, EC 1.3.1.67). Catalysed by dihydroxycyclohexadiene carboxylate dehydrogenase: benD.
* 3,4-Dihydroxybenzoate <=> 4-Carboxy-2-hydroxymuconate semialdehyde. 3,4-Dihydroxybenzoate + Oxygen <=> 4-Carboxy-2-hydroxymuconate semialdehyde (R01632, EC 1.13.11.8). Catalysed by protocatechuate 4,5-dioxygenase, alpha chain: LTEGF4_09790; protocatechuate 4,5-dioxygenase, beta chain: pcaH_1 (LTEGF4_09510), pcaH_2 (LTEGF4_09800).
* Formate <=> CO2. Formate + NAD+ <=> H+ + CO2 + NADH (R00519, EC 1.17.1.9). Catalysed by formate dehydrogenase iron-sulfur subunit: fdhB (LTEGF4_21370); formate dehydrogenase subunit gamma: fdhC (LTEGF4_21350).
* 4-Hydroxybenzoate <=> 3,4-Dihydroxybenzoate. 4-Hydroxybenzoate + Oxygen + NADPH + H+ <=> 3,4-Dihydroxybenzoate + NADP+ + H2O (R01298, EC 1.14.13.2). Catalysed by p-hydroxybenzoate 3-monooxygenase: pobA (LTEGF4_16320).
* L-Aspartate 4-semialdehyde <=> (2S,4S)-4-Hydroxy-2,3,4,5-tetrahydrodipicolinate. L-Aspartate 4-semialdehyde + Pyruvate <=> (2S,4S)-4-Hydroxy-2,3,4,5-tetrahydrodipicolinate + H2O (R10147, EC 4.3.3.7). Catalysed by 4-hydroxy-tetrahydrodipicolinate synthase: dapA (LTEGF4_10560).
* 2-Oxohept-3-enedioate <=> 2,4-Dihydroxyhept-2-enedioate. 2-Oxohept-3-enedioate + H2O <=> 2,4-Dihydroxyhept-2-enedioate (R04132, EC 4.2.1.-). Catalysed by 2-oxo-hept-3-ene-1,7-dioate hydratase: hpcG (LTEGF4_16230).
* 3-Oxopimeloyl-CoA <=> Glutaryl-CoA. 3-Oxopimeloyl-CoA + CoA <=> Glutaryl-CoA + Acetyl-CoA (R05586, EC 2.3.1.16). Catalysed by acetyl-CoA acyltransferase: LTEGF4_12200.
* 5-Hydroxyisourate <=> 5-Hydroxy-2-oxo-4-ureido-2,5-dihydro-1H-imidazole-5-carboxylate. 5-Hydroxyisourate + H2O <=> 5-Hydroxy-2-oxo-4-ureido-2,5-dihydro-1H-imidazole-5-carboxylate (R06601, EC 3.5.2.17). Catalysed by 5-hydroxyisourate hydrolase: LTEGF4_05650.
* Urea <=> HCO3- + Ammonia. Urea + 2 H2O <=> HCO3- + 2 Ammonia (R13420, EC 3.5.1.5). Catalysed by urease subunit alpha: ureC (LTEGF4_00990); urease subunit beta: ureB (LTEGF4_00980); urease subunit gamma: ureA (LTEGF4_00960).
* Ammonia <=> L-Glutamine. ATP + L-Glutamate + Ammonia <=> ADP + Orthophosphate + L-Glutamine (R00253, EC 6.3.1.2). Catalysed by glutamine synthetase: glnA (LTEGF4_15940).
* O-Succinyl-L-homoserine + Hydrogen sulfide <=> L-Homocysteine + Succinate (R01288, EC 2.5.1.-). Catalysed by O-succinylhomoserine sulfhydrylase: metZ (LTEGF4_06340).
* 3-Oxoadipate <=> 3-Oxoadipyl-CoA. Succinyl-CoA + 3-Oxoadipate <=> Succinate + 3-Oxoadipyl-CoA (R02990, EC 2.8.3.6). Catalysed by 3-oxoadipate CoA-transferase, alpha subunit: catI (LTEGF4_17770).
* D-Glucose 1-phosphate <=> UDP-glucose. UTP + D-Glucose 1-phosphate <=> Diphosphate + UDP-glucose (R00289, EC 2.7.7.9). Catalysed by UTP--glucose-1-phosphate uridylyltransferase: galU (LTEGF4_20430).
* UDP-glucose <=> UDP-glucuronate. UDP-glucose + H2O + 2 NAD+ <=> UDP-glucuronate + 2 NADH + 2 H+ (R00286, EC 1.1.1.22). Catalysed by UDPglucose 6-dehydrogenase: udg2 (LTEGF4_14310).
* D-Fructose 1-phosphate <=> Glycerone phosphate. D-Fructose 1-phosphate <=> Glycerone phosphate + D-Glyceraldehyde (R02568, EC 4.1.2.13). Catalysed by fructose-bisphosphate aldolase, class II: cbbA.
* beta-D-Glucose <=> beta-D-Glucose 6-phosphate. ATP + beta-D-Glucose <=> ADP + beta-D-Glucose 6-phosphate (R01600, EC 2.7.1.2). Catalysed by glucokinase: LTEGF4_11650.
* alpha-D-Glucose <=> alpha-D-Glucose 6-phosphate. ATP + alpha-D-Glucose <=> ADP + alpha-D-Glucose 6-phosphate (R01786, EC 2.7.1.2). Catalysed by glucokinase: LTEGF4_11650.
* D-Glucose 1-phosphate <=> alpha-D-Glucose 6-phosphate (R00959, EC 5.4.2.2). Catalysed by phosphomannomutase / phosphoglucomutase: pgm (LTEGF4_06420).
* Butanoyl-CoA <=> Crotonoyl-CoA. Butanoyl-CoA + FAD <=> FADH2 + Crotonoyl-CoA (R01175, EC 1.3.8.1). Catalysed by butyryl-CoA dehydrogenase: acads (LTEGF4_23140).
* Pyridoxamine <=> Pyridoxal. Pyridoxamine + H2O + Oxygen <=> Pyridoxal + Ammonia + Hydrogen peroxide (R01710, EC 1.4.3.5). Catalysed by pyridoxamine 5'-phosphate oxidase: pdxH (LTEGF4_06550).
* Pyridoxine <=> Pyridoxal. Pyridoxine + Oxygen <=> Pyridoxal + Hydrogen peroxide (R01711, EC 1.4.3.5). Catalysed by pyridoxamine 5'-phosphate oxidase: pdxH.
* L-Homoserine <=> O-Phospho-L-homoserine. ATP + L-Homoserine <=> ADP + O-Phospho-L-homoserine (R01771, EC 2.7.1.39). Catalysed by homoserine kinase type II: thrB (LTEGF4_18020).
* O-Phospho-L-homoserine <=> L-Threonine. O-Phospho-L-homoserine + H2O <=> L-Threonine + Orthophosphate (R01466, EC 4.2.3.1). Catalysed by threonine synthase: thrC (LTEGF4_08790).
* L-Homoserine <=> O-Succinyl-L-homoserine. Succinyl-CoA + L-Homoserine <=> CoA + O-Succinyl-L-homoserine (R01777, EC 2.3.1.46). Catalysed by homoserine O-acetyltransferase/O-succinyltransferase: metX (LTEGF4_25200).
* N-Succinyl-LL-2,6-diaminoheptanedioate <=> LL-2,6-Diaminoheptanedioate. N-Succinyl-LL-2,6-diaminoheptanedioate + H2O <=> Succinate + LL-2,6-Diaminoheptanedioate (R02734, EC 3.5.1.18). Catalysed by succinyl-diaminopimelate desuccinylase: dapE (LTEGF4_12400).
* LL-2,6-Diaminoheptanedioate <=> meso-2,6-Diaminoheptanedioate (R02735, EC 5.1.1.7). Catalysed by diaminopimelate epimerase: dapF (LTEGF4_03590).
* meso-2,6-Diaminoheptanedioate <=> L-Lysine. meso-2,6-Diaminoheptanedioate <=> L-Lysine + CO2 (R00451, EC 4.1.1.20). Catalysed by diaminopimelate decarboxylase: lysA (LTEGF4_22620).
* Vanillate <=> 3,4-Dihydroxybenzoate. Vanillate + Oxygen + NADH + H+ <=> 3,4-Dihydroxybenzoate + NAD+ + H2O + Formaldehyde (R05274, EC 1.14.13.82). Catalysed by vanillate monooxygenase: vanA (LTEGF4_06730).
* Vanillate <=> 5-Carboxyvanillic acid. 5-Carboxyvanillic acid <=> Vanillate + CO2 (R09278). Catalysed by 5-carboxyvanillate decarboxylase: LTEGF4_06630.
* 7-Methyl-3-oxo-6-octenoyl-CoA <=> 5-Methylhex-4-enoyl-CoA + Acetyl-CoA. 7-Methyl-3-oxo-6-octenoyl-CoA + CoA <=> 5-Methylhex-4-enoyl-CoA + Acetyl-CoA (R08091, EC 2.3.1.16). Catalysed by acetyl-CoA acyltransferase: LTEGF4_12200.
* 5-Methyl-3-oxo-4-hexenoyl-CoA <=> 3-Methylcrotonyl-CoA. 5-Methyl-3-oxo-4-hexenoyl-CoA + CoA <=> 3-Methylcrotonyl-CoA + Acetyl-CoA (R08095, EC 2.3.1.16). Catalysed by acetyl-CoA acyltransferase: LTEGF4_12200.
* O-Phospho-L-serine <=> 3-Phosphonooxypyruvate. O-Phospho-L-serine + 2-Oxoglutarate <=> 3-Phosphonooxypyruvate + L-Glutamate (R04173, EC 2.6.1.52). Catalysed by phosphoserine aminotransferase: serC (LTEGF4_17480).
* 2,3,4,5-Tetrahydrodipicolinate <=> (2S,4S)-4-Hydroxy-2,3,4,5-tetrahydrodipicolinate. 2,3,4,5-Tetrahydrodipicolinate + NAD+ + H2O <=> (2S,4S)-4-Hydroxy-2,3,4,5-tetrahydrodipicolinate + NADH + H+ (R04198, EC 1.17.1.8). Catalysed by 4-hydroxy-tetrahydrodipicolinate reductase: dapB (LTEGF4_24050).
* 2,3,4,5-Tetrahydrodipicolinate <=> (2S,4S)-4-Hydroxy-2,3,4,5-tetrahydrodipicolinate. 2,3,4,5-Tetrahydrodipicolinate + NADP+ + H2O <=> (2S,4S)-4-Hydroxy-2,3,4,5-tetrahydrodipicolinate + NADPH + H+ (R04199, EC 1.17.1.8). Catalysed by 4-hydroxy-tetrahydrodipicolinate reductase: dapB.
* 3-Chloro-cis,cis-muconate <=> Protoanemonin. 3-Chloro-cis,cis-muconate <=> Protoanemonin + Hydrochloric acid + CO2 (R05390, EC 5.5.1.1). Catalysed by muconate cycloisomerase: catB.
* 2,3,4,5-Tetrahydrodipicolinate <=> N-Succinyl-2-L-amino-6-oxoheptanedioate. Succinyl-CoA + 2,3,4,5-Tetrahydrodipicolinate + H2O <=> CoA + N-Succinyl-2-L-amino-6-oxoheptanedioate (R04365, EC 2.3.1.117). Catalysed by 2,3,4,5-tetrahydropyridine-2,6-dicarboxylate N-succinyltransferase: dapD (LTEGF4_12390).
* N-Succinyl-LL-2,6-diaminoheptanedioate <=> N-Succinyl-2-L-amino-6-oxoheptanedioate. N-Succinyl-LL-2,6-diaminoheptanedioate + 2-Oxoglutarate <=> N-Succinyl-2-L-amino-6-oxoheptanedioate + L-Glutamate (R04475, EC 2.6.1.17). Catalysed by acetylornithine/N-succinyldiaminopimelate aminotransferase: argD1 (LTEGF4_18390).
* 4-Carboxy-4-hydroxy-2-oxoadipate <=> (1E,3E)-4-Hydroxybuta-1,3-diene-1,2,4-tricarboxylate. 4-Carboxy-4-hydroxy-2-oxoadipate <=> (1E)-4-Oxobut-1-ene-1,2,4-tricarboxylate + H2O (R04478, EC 4.2.1.83). Catalysed by 4-oxalmesaconate hydratase: fldW (LTEGF4_09460).
* 4-Methylmuconolactone <=> 3-Methyl-cis,cis-hexadienedioate (R05300, EC 5.5.1.1). Catalysed by muconate cycloisomerase: catB.
* Benzoylacetyl-CoA <=> Benzoyl-CoA. Benzoylacetyl-CoA + CoA <=> Benzoyl-CoA + Acetyl-CoA (R05506, EC 2.3.1.16). Catalysed by acetyl-CoA acyltransferase: LTEGF4_12200.
* 4-Chlorocatechol <=> 3-Chloro-cis,cis-muconate. 4-Chlorocatechol + Oxygen <=> 3-Chloro-cis,cis-muconate (R04258, EC 1.13.11.1). Catalysed by catechol 1,2-dioxygenase: catA.
* 3-Fluorocatechol <=> 2-Fluoro-cis,cis-muconate. 3-Fluorocatechol + Oxygen <=> 2-Fluoro-cis,cis-muconate (R08114, EC 1.13.11.1). Catalysed by catechol 1,2-dioxygenase: catA.
* 4-Fluorocatechol <=> 3-Fluoro-cis,cis-muconate. 4-Fluorocatechol + Oxygen <=> 3-Fluoro-cis,cis-muconate (R08115, EC 1.13.11.1). Catalysed by catechol 1,2-dioxygenase: catA.
* 3-Fluoro-cis,cis-muconate <=> 4-Fluoromuconolactone (R08116, EC 5.5.1.1). Catalysed by muconate cycloisomerase: catB.
* 3-Fluorocyclohexadiene-cis,cis-1,2-diol-1-carboxylate <=> 3-Fluorocatechol. 3-Fluorocyclohexadiene-cis,cis-1,2-diol-1-carboxylate + NAD+ <=> 3-Fluorocatechol + NADH + CO2 + H+ (R08111, EC 1.3.1.25). Catalysed by dihydroxycyclohexadiene carboxylate dehydrogenase: benD.
* 5-Fluorocyclohexadiene-cis,cis-1,2-diol-1-carboxylate <=> 4-Fluorocatechol. 5-Fluorocyclohexadiene-cis,cis-1,2-diol-1-carboxylate + NAD+ <=> 4-Fluorocatechol + NADH + CO2 + H+ (R08112, EC 1.3.1.25). Catalysed by dihydroxycyclohexadiene carboxylate dehydrogenase: benD.
* 4-Fluorocyclohexadiene-cis,cis-1,2-diol-1-carboxylate <=> 4-Fluorocatechol. 4-Fluorocyclohexadiene-cis,cis-1,2-diol-1-carboxylate + NAD+ <=> 4-Fluorocatechol + NADH + CO2 + H+ (R08113, EC 1.3.1.25). Catalysed by dihydroxycyclohexadiene carboxylate dehydrogenase: benD.
* Tetrachlorocatechol <=> Tetrachloro-cis,cis-muconate. Tetrachlorocatechol + Oxygen <=> Tetrachloro-cis,cis-muconate (R09134, EC 1.13.11.1). Catalysed by catechol 1,2-dioxygenase: catA.
* 3-O-Methylgallate <=> 2-Pyrone-4,6-dicarboxylate. 3-O-Methylgallate + Oxygen <=> 2-Pyrone-4,6-dicarboxylate + Methanol (R04280, EC 1.13.11.8). Catalysed by protocatechuate 4,5-dioxygenase, alpha chain: LTEGF4_09790; protocatechuate 4,5-dioxygenase, beta chain: pcaH_1, pcaH_2.
* Gallate <=> (1E)-4-Oxobut-1-ene-1,2,4-tricarboxylate. Gallate + Oxygen <=> (1E)-4-Oxobut-1-ene-1,2,4-tricarboxylate (R09565, EC 1.13.11.8). Catalysed by protocatechuate 4,5-dioxygenase, alpha chain: LTEGF4_09790; protocatechuate 4,5-dioxygenase, beta chain: pcaH_1, pcaH_2.
* 3-O-Methylgallate <=> 4-Carboxy-2-hydroxy-6-methoxy-6-oxohexa-2,4-dienoate. 3-O-Methylgallate + Oxygen <=> 4-Carboxy-2-hydroxy-6-methoxy-6-oxohexa-2,4-dienoate (R09272, EC 1.13.11.8). Catalysed by protocatechuate 4,5-dioxygenase, alpha chain: LTEGF4_09790; protocatechuate 4,5-dioxygenase, beta chain: pcaH_1, pcaH_2.
* 4-Hydroxyisophthalate <=> 3,4-Dihydroxybenzoate. 4-Hydroxyisophthalate + Oxygen + NADH + H+ <=> 3,4-Dihydroxybenzoate + H2O + NAD+ + CO2 (R11197, EC 1.14.13.-). Catalysed by 4-hydroxyisophthalate hydroxylase: LTEGF4_06650.
* 4-Hydroxyisophthalate <=> 3,4-Dihydroxybenzoate. 4-Hydroxyisophthalate + Oxygen + NADPH + H+ <=> 3,4-Dihydroxybenzoate + H2O + NADP+ + CO2 (R11198, EC 1.14.13.-). Catalysed by 4-hydroxyisophthalate hydroxylase: LTEGF4_06650.
* 3,24-Dioxocholest-4-en-26-oyl-CoA <=> 3-Oxochol-4-en-24-oyl-CoA. 3,24-Dioxocholest-4-en-26-oyl-CoA + CoA <=> 3-Oxochol-4-en-24-oyl-CoA + Propanoyl-CoA (R13467, EC 2.3.1.16). Catalysed by acetyl-CoA acyltransferase: LTEGF4_12200.
* 3,22-Dioxochol-4-en-24-oyl-CoA <=> 3-Oxopregnene-20-carboxyl-CoA. 3,22-Dioxochol-4-en-24-oyl-CoA + CoA <=> 3-Oxopregnene-20-carboxyl-CoA + Acetyl-CoA (R13471, EC 2.3.1.16). Catalysed by acetyl-CoA acyltransferase: LTEGF4_12200.
* 3-[(3aS,4S,5R,7aS)-5-Hydroxy-7a-methyl-1-oxooctahydro-1H-inden-4-yl]-3-oxopropanoyl-CoA <=> (3aS,4S,5R,7aS)-5-Hydroxy-7a-methyl-1-oxooctahydro-1H-indene-4-carboxyl-CoA + Acetyl-CoA. 3-[(3aS,4S,5R,7aS)-5-Hydroxy-7a-methyl-1-oxooctahydro-1H-inden-4-yl]-3-oxopropanoyl-CoA + CoA <=> (3aS,4S,5R,7aS)-5-Hydroxy-7a-methyl-1-oxooctahydro-1H-indene-4-carboxyl-CoA + Acetyl-CoA (R13479, EC 2.3.1.16). Catalysed by acetyl-CoA acyltransferase: LTEGF4_12200.
* 9-Carboxy-6-methyl-3,7-dioxononanoyl-CoA <=> 7-Carboxy-4-methyl-5-oxoheptanoyl-CoA. 9-Carboxy-6-methyl-3,7-dioxononanoyl-CoA + CoA <=> 7-Carboxy-4-methyl-5-oxoheptanoyl-CoA + Acetyl-CoA (R13483, EC 2.3.1.16). Catalysed by acetyl-CoA acyltransferase: LTEGF4_12200.

## Other genes on the map
* fucU (LTEGF4_11730): L-fucose mutarotase [K02431; EC 5.1.3.29]
* fdx (LTEGF4_09380): ferredoxin, 2Fe-2S [K04755]

## Modules complete in this genome
* Pentose phosphate pathway, non-oxidative phase, fructose-6P => ribose-5P (M00007)
* Entner-Doudoroff pathway, glucose-6P => glyceraldehyde-3P + pyruvate (M00008)
* Assimilatory nitrate reduction, nitrate => ammonia (M00531)
* Benzoate degradation, benzoate => catechol / methylbenzoate => methylcatechol (M00551)
* Sulfur oxidation, SOX system, thiosulfate => sulfate (M00595)
* Catechol ortho-cleavage, catechol => 3-oxoadipate (M00568)
* Phosphate acetyltransferase-acetate kinase pathway, acetyl-CoA => acetate (M00579)
* CAM (Crassulacean acid metabolism), dark (M00168)
